Xenobiotics metabolism in Homo sapiens
Subsystem of blankName (saracardoso/Metabolic_Models), a genome-scale metabolic model of Homo sapiens. It holds 122 reactions and 98 genes.

- benzo[a]pyrene + H+ + NADPH + O2 -> benzo[a]pyrene-9,10-oxide + H2O + NADP+ in the cytosol. MAR06992 (EC 1.14.14.1), encoded by CYP3A43 or CYP3A5 or CYP2C18 or CYP1B1 or CYP2C9 or CYP2C8 or CYP1A1 or CYP3A4 or CYP3A7 or CYP2C19 or CYP3A7-CYP3A51P.
- benzo[a]pyrene-9,10-oxide -> 9-hydroxybenzo[a]pyrene in the cytosol. MAR06997, no gene assigned.
- 9-hydroxybenzo[a]pyrene + H+ + NADPH + O2 -> 9-hydroxybenzo[a]pyrene-4,5-oxide + H2O + NADP+ in the cytosol. MAR07000 (EC 1.14.14.1), encoded by CYP3A43 or CYP3A5 or CYP2C18 or CYP1B1 or CYP2C9 or CYP2C8 or CYP1A1 or CYP3A4 or CYP3A7 or CYP2C19 or CYP3A7-CYP3A51P.
- benzo[a]pyrene + H+ + NADPH + O2 -> benzo[a]pyrene-7,8-oxide + H2O + NADP+ in the cytosol. MAR06993 (EC 1.14.14.1), encoded by CYP3A43 or CYP3A5 or CYP2C18 or CYP1B1 or CYP2C9 or CYP2C8 or CYP1A1 or CYP3A4 or CYP3A7 or CYP2C19 or CYP3A7-CYP3A51P.
- benzo[a]pyrene-7,8-oxide + H2O <-> benzo[a]pyrene-7,8-diol in the cytosol. MAR06996 (EC 3.3.2.9), encoded by EPHX1.
- benzo[a]pyrene-7,8-diol + GSH + H+ -> 7,8-dihydro-7-hydroxy-8-S-glutathionyl-benzo[a]pyrene + H2O in the cytosol. MAR06998 (EC 2.5.1.18), encoded by MGST1 or GSTO2 or GSTP1 or MGST2 or GSTT2 or GSTM1 or GSTM5 or GSTM3 or MGST3 or GSTO1 or GSTM4 or GSTA4 or GSTA3 or GSTA5 or GSTK1 or GSTM2 or GSTA1 or GSTA2.
- benzo[a]pyrene-7,8-diol + H+ + NADPH + O2 -> benzo[a]pyrene-7,8-dihydrodiol-9,10-oxide + H2O + NADP+ in the cytosol. MAR06999 (EC 1.14.14.1), encoded by CYP3A43 or CYP3A5 or CYP2C18 or CYP1B1 or CYP2C9 or CYP2C8 or CYP1A1 or CYP3A4 or CYP3A7 or CYP2C19 or CYP3A7-CYP3A51P.
- benzo[a]pyrene + H+ + NADPH + O2 -> benzo[a]pyrene-4,5-oxide + H2O + NADP+ in the cytosol. MAR06994 (EC 1.14.14.1), encoded by CYP3A43 or CYP3A5 or CYP2C18 or CYP1B1 or CYP2C9 or CYP2C8 or CYP1A1 or CYP3A4 or CYP3A7 or CYP2C19 or CYP3A7-CYP3A51P.
- 4,5-dihydro-4-hydroxy-5-S-glutathionyl-benzo[a]pyrene <-> benzo[a]pyrene-4,5-oxide + GSH + H+ in the cytosol. MAR06995 (EC 2.5.1.18), encoded by MGST1 or GSTO2 or GSTP1 or MGST2 or GSTT2 or GSTM1 or GSTM5 or GSTM3 or MGST3 or GSTO1 or GSTM4 or GSTA4 or GSTA3 or GSTA5 or GSTK1 or GSTM2 or GSTA1 or GSTA2.
- (1R,2S)-naphthalene 1,2-oxide + GSH -> (1R)-hydroxy-(2R)-glutathionyl-1,2-dihydronaphthalene + H+ in the cytosol. MAR07003 (EC 2.5.1.18), encoded by MGST1 or GSTO2 or GSTP1 or MGST2 or GSTT2 or GSTM1 or GSTM5 or GSTM3 or MGST3 or GSTO1 or GSTM4 or GSTA4 or GSTA3 or GSTA5 or GSTK1 or GSTM2 or GSTA1 or GSTA2.
- (1S,2R)-naphthalene 1,2-oxide + GSH -> (1S)-hydroxy-(2S)-glutathionyl-1,2-dihydronaphthalene + H+ in the cytosol. MAR07013 (EC 2.5.1.18), encoded by MGST1 or GSTO2 or GSTP1 or MGST2 or GSTT2 or GSTM1 or GSTM5 or GSTM3 or MGST3 or GSTO1 or GSTM4 or GSTA4 or GSTA3 or GSTA5 or GSTK1 or GSTM2 or GSTA1 or GSTA2.
- aflatoxin B1-exo-8,9-epoxide + GSH + H+ -> aflatoxin B1-exo-8,9-epoxide-GSH in the cytosol. MAR07022 (EC 2.5.1.18), encoded by MGST1 or GSTO2 or GSTP1 or MGST2 or GSTT2 or GSTM1 or GSTM5 or GSTM3 or MGST3 or GSTO1 or GSTM4 or GSTA4 or GSTA3 or GSTA5 or GSTK1 or GSTM2 or GSTA1 or GSTA2.
- GSH + trichloroethene -> hydrochloride + S-(1,2-dichlorovinyl)glutathione in the cytosol. MAR07029 (EC 2.5.1.18), encoded by MGST1 or GSTO2 or GSTP1 or MGST2 or GSTT2 or GSTM1 or GSTM5 or GSTM3 or MGST3 or GSTO1 or GSTM4 or GSTA4 or GSTA3 or GSTA5 or GSTK1 or GSTM2 or GSTA1 or GSTA2.
- bromobenzene-3,4-oxide + GSH + H+ -> 3,4-dihydro-3-hydroxy-4-S-glutathionyl bromobenzene in the cytosol. MAR07041 (EC 2.5.1.18), encoded by MGST1 or GSTO2 or GSTP1 or MGST2 or GSTT2 or GSTM1 or GSTM5 or GSTM3 or MGST3 or GSTO1 or GSTM4 or GSTA4 or GSTA3 or GSTA5 or GSTK1 or GSTM2 or GSTA1 or GSTA2.
- bromobenzene-2,3-oxide + GSH + H+ -> 2,3-dihydro-2-S-glutathionyl-3-hydroxy bromobenzene in the cytosol. MAR07050 (EC 2.5.1.18), encoded by MGST1 or GSTO2 or GSTP1 or MGST2 or GSTT2 or GSTM1 or GSTM5 or GSTM3 or MGST3 or GSTO1 or GSTM4 or GSTA4 or GSTA3 or GSTA5 or GSTK1 or GSTM2 or GSTA1 or GSTA2.
- 1-nitronaphthalene-5,6-oxide + GSH + H+ -> 1-nitro-5-hydroxy-6-glutathionyl-5,6-dihydronaphthalene in the cytosol. MAR07079 (EC 2.5.1.18), encoded by MGST1 or GSTO2 or GSTP1 or MGST2 or GSTT2 or GSTM1 or GSTM5 or GSTM3 or MGST3 or GSTO1 or GSTM4 or GSTA4 or GSTA3 or GSTA5 or GSTK1 or GSTM2 or GSTA1 or GSTA2.
- 1-nitronaphthalene-5,6-oxide + GSH + H+ -> 1-nitro-5-glutathionyl-6-hydroxy-5,6-dihydronaphthalene in the cytosol. MAR07080 (EC 2.5.1.18), encoded by MGST1 or GSTO2 or GSTP1 or MGST2 or GSTT2 or GSTM1 or GSTM5 or GSTM3 or MGST3 or GSTO1 or GSTM4 or GSTA4 or GSTA3 or GSTA5 or GSTK1 or GSTM2 or GSTA1 or GSTA2.
- 1-nitronaphthalene-7,8-oxide + GSH + H+ -> 1-nitro-7-hydroxy-8-glutathionyl-7,8-dihydronaphthalene in the cytosol. MAR07083 (EC 2.5.1.18), encoded by MGST1 or GSTO2 or GSTP1 or MGST2 or GSTT2 or GSTM1 or GSTM5 or GSTM3 or MGST3 or GSTO1 or GSTM4 or GSTA4 or GSTA3 or GSTA5 or GSTK1 or GSTM2 or GSTA1 or GSTA2.
- 1-nitronaphthalene-7,8-oxide + GSH + H+ -> 1-nitro-7-glutathionyl-8-hydroxy-7,8-dihydronaphthalene in the cytosol. MAR07084 (EC 2.5.1.18), encoded by MGST1 or GSTO2 or GSTP1 or MGST2 or GSTT2 or GSTM1 or GSTM5 or GSTM3 or MGST3 or GSTO1 or GSTM4 or GSTA4 or GSTA3 or GSTA5 or GSTK1 or GSTM2 or GSTA1 or GSTA2.
- 2,2-dichloroacetaldehyde + GSH + H+ -> S-(2,2-dichloro-1-hydroxy)ethyl glutathione in the cytosol. MAR07089 (EC 2.5.1.18), encoded by MGST1 or GSTO2 or GSTP1 or MGST2 or GSTT2 or GSTM1 or GSTM5 or GSTM3 or MGST3 or GSTO1 or GSTM4 or GSTA4 or GSTA3 or GSTA5 or GSTK1 or GSTM2 or GSTA1 or GSTA2.
- 2-bromoacetaldehyde + GSH -> 2 H+ + hydrobromic acid + S-(formylmethyl)glutathione in the cytosol. MAR07100 (EC 2.5.1.18), encoded by MGST1 or GSTO2 or GSTP1 or MGST2 or GSTT2 or GSTM1 or GSTM5 or GSTM3 or MGST3 or GSTO1 or GSTM4 or GSTA4 or GSTA3 or GSTA5 or GSTK1 or GSTM2 or GSTA1 or GSTA2. Closed in the default model.
- 3 H+ + S-(formylmethyl)glutathione -> S-(2-hydroxyethyl)glutathione in the cytosol. MAR07106, no gene assigned. Closed in the default model.
- 1,2-dibromoethane + GSH -> glutathione episulfonium ion + 2 H+ + 2 hydrobromic acid in the cytosol. MAR07103, encoded by MGST1 or GSTO2 or GSTP1 or MGST2 or GSTT2 or GSTT2B or GSTM1 or GSTM5 or GSTM3 or MGST3 or GSTO1 or GSTM4 or GSTA4 or GSTA3 or GSTA5 or GSTK1 or GSTM2 or GSTA1 or GSTA2.
- glutathione episulfonium ion + H2O -> S-(2-hydroxyethyl)glutathione in the cytosol. MAR07104, no gene assigned.
- H+ + NADPH + naphthalene + O2 -> (1R,2S)-naphthalene 1,2-oxide + H2O + NADP+ in the cytosol. MAR07001 (EC 1.14.14.1), encoded by CYP3A43 or CYP3A5 or CYP2C18 or CYP1B1 or CYP2C9 or CYP2C8 or CYP1A1 or CYP3A4 or CYP3A7 or CYP2C19 or CYP3A7-CYP3A51P. Closed in the default model.
- (1R,2S)-naphthalene 1,2-oxide + H2O -> 1,2-dihydronaphthalene-1,2-diol in the cytosol. MAR07004 (EC 3.3.2.9), encoded by EPHX1.
- 1,2-dihydronaphthalene-1,2-diol + NADP+ -> H+ + NADPH + naphthalene-1,2-diol in the cytosol. MAR07005 (EC 1.3.1.20), encoded by DHDH or AKR1C2 or AKR1C1 or AKR1C3 or AKR1C4.
- naphthalene-1,2-diol -> 1,2-naphthoquinone + 2 H+ in the cytosol. MAR07006, no gene assigned.
- 1,2-dihydronaphthalene-1,2-diol + H+ + NADPH + O2 -> 1,2-dihydroxy-3,4-epoxy-1,2,3,4-tetrahydronaphthalene + H2O + NADP+ in the cytosol. MAR07007, no gene assigned.
- (1R,2S)-naphthalene 1,2-oxide -> 1-naphthol in the cytosol. MAR07008, no gene assigned.
- 1-naphthol + H+ + NADPH + O2 -> 1,4-dihydroxynaphthalene + H2O + NADP+ in the cytosol. MAR07009, no gene assigned.
- 1,4-dihydroxynaphthalene -> 1,4-naphthoquinone + 2 H+ in the cytosol. MAR07010, no gene assigned.
- (1R,2S)-naphthalene 1,2-oxide -> 2-naphthol in the cytosol. MAR07011, no gene assigned. Closed in the default model.
- 2-naphthol + H+ + NADPH + O2 -> H2O + NADP+ + naphthalene-1,2-diol in the cytosol. MAR07012, no gene assigned. Closed in the default model.
- H+ + NADPH + naphthalene + O2 -> (1S,2R)-naphthalene 1,2-oxide + H2O + NADP+ in the cytosol. MAR07002 (EC 1.14.14.1), encoded by CYP3A43 or CYP3A5 or CYP2C18 or CYP1B1 or CYP2C9 or CYP2C8 or CYP1A1 or CYP3A4 or CYP3A7 or CYP2C19 or CYP3A7-CYP3A51P.
- (1S,2R)-naphthalene 1,2-oxide + H2O -> 1,2-dihydronaphthalene-1,2-diol in the cytosol. MAR07014 (EC 3.3.2.9), encoded by EPHX1.
- (1S,2R)-naphthalene 1,2-oxide -> 1-naphthol in the cytosol. MAR07015, no gene assigned. Closed in the default model.
- (1S,2R)-naphthalene 1,2-oxide -> 2-naphthol in the cytosol. MAR07016, no gene assigned. Closed in the default model.
- aflatoxin B1 + H+ + NADPH + O2 -> aflatoxin Q1 + H2O + NADP+ in the cytosol. MAR07017 (EC 1.14.14.1), encoded by CYP3A43 or CYP3A5 or CYP2C18 or CYP1B1 or CYP2C9 or CYP2C8 or CYP1A1 or CYP3A4 or CYP3A7 or CYP2C19.
- aflatoxin B1 + H+ + NADPH + O2 -> aflatoxin M1 + H2O + NADP+ in the cytosol. MAR07018 (EC 1.14.14.1), encoded by CYP1A2.
- aflatoxin M1 + H+ + NADPH + O2 <-> aflatoxin M1-8,9-epoxide + H2O + NADP+ in the cytosol. MAR07019 (EC 1.14.14.1), encoded by CYP3A43 or CYP3A5 or CYP2C18 or CYP1B1 or CYP2C9 or CYP2C8 or CYP1A1 or CYP3A4 or CYP3A7 or CYP2C19.
- aflatoxin B1 + H+ + NADPH + O2 -> aflatoxin B1-endo-8,9-epoxide + H2O + NADP+ in the cytosol. MAR07020 (EC 1.14.14.1), encoded by CYP1A2.
- aflatoxin B1 + H+ + NADPH + O2 -> aflatoxin B1-exo-8,9-epoxide + H2O + NADP+ in the cytosol. MAR07021 (EC 1.14.14.1), encoded by CYP3A43 or CYP3A5 or CYP2C18 or CYP1B1 or CYP2C9 or CYP2C8 or CYP1A1 or CYP3A4 or CYP3A7 or CYP2C19 or CYP3A7-CYP3A51P. Closed in the default model.
- aflatoxin B1-exo-8,9-epoxide + H2O -> aflatoxin B1 diol in the cytosol. MAR07023 (EC 3.3.2.9), encoded by EPHX1.
- aflatoxin B1 diol -> aflatoxin B1 dialdehyde + H+ in the cytosol. MAR07024, no gene assigned.
- aflatoxin B1 dialdehyde + 2 H+ -> 1,2,3,4-tetrahydro-alpha,7-dihydroxy-beta-(hydroxymethyl)-9-methoxy-3,4-dioxocyclopenta[c][1]benzopyran-6-propanal in the cytosol. MAR07025 (EC 1.1.1.11), encoded by AKR7A2 or AKR7A3.
- 1,2,3,4-tetrahydro-alpha,7-dihydroxy-beta-(hydroxymethyl)-9-methoxy-3,4-dioxocyclopenta[c][1]benzopyran-6-propanal + 3 H+ -> 6-[2,3-dihydroxy-1-(hydroxymethyl)propyl]-1,2-dihydro-7-hydroxy-9-methoxy-cyclopenta[c][1]benzopyran-3,4-dione in the cytosol. MAR07026 (EC 1.1.1.11), encoded by AKR7A2 or AKR7A3.
- aflatoxin B1 dialdehyde + 2 H+ -> alpha-(1,2-dihydroxyethyl)-1,2,3,4-tetrahydro-7-hydroxy-9-methoxy-3,4-dioxocyclopenta[c][1]benzopyran-6-acetaldehyde in the cytosol. MAR07027 (EC 1.1.1.11), encoded by AKR7A2 or AKR7A3. Closed in the default model.
- alpha-(1,2-dihydroxyethyl)-1,2,3,4-tetrahydro-7-hydroxy-9-methoxy-3,4-dioxocyclopenta[c][1]benzopyran-6-acetaldehyde + 3 H+ -> 6-[2,3-dihydroxy-1-(hydroxymethyl)propyl]-1,2-dihydro-7-hydroxy-9-methoxy-cyclopenta[c][1]benzopyran-3,4-dione in the cytosol. MAR07028 (EC 1.1.1.11), encoded by AKR7A2 or AKR7A3. Closed in the default model.
- H+ + NADPH + O2 + trichloroethene -> H2O + NADP+ + TAG epoxide in the cytosol. MAR07030 (EC 1.14.14.1), encoded by CYP3A43 or CYP3A5 or CYP2C18 or CYP1B1 or CYP2C9 or CYP2C8 or CYP1A1 or CYP3A4 or CYP3A7 or CYP2C19 or CYP3A7-CYP3A51P. Closed in the default model.
- TAG epoxide -> dichloroacetyl chloride in the cytosol. MAR07031, no gene assigned. Closed in the default model.
- dichloroacetyl chloride + 2 NADPH + O2 -> chloride + dichloroacetate + H2O + 2 NADP+ in the cytosol. MAR07032, no gene assigned. Closed in the default model.
- H+ + NADPH + O2 + trichloroethene -> chloral + H2O + NADP+ in the cytosol. MAR07033 (EC 1.14.14.1), encoded by CYP3A43 or CYP3A5 or CYP2C18 or CYP1B1 or CYP2C9 or CYP2C8 or CYP1A1 or CYP3A4 or CYP3A7 or CYP2C19 or CYP3A7-CYP3A51P.
- chloral + H2O -> chloral hydrate in the cytosol. MAR07034, no gene assigned.
- chloral hydrate + NAD+ -> 2 H+ + NADH + trichloroacetate in the cytosol. MAR07035 (EC 1.2.1.5), encoded by ALDH3B1 or ALDH3A1 or ALDH3B2 or ALDH1A3.
- NADPH + trichloroacetate -> chloride + dichloroacetate + NADP+ in the cytosol. MAR07037, no gene assigned.
- chloral hydrate + H+ + NADH -> H2O + NAD+ + trichloroethanol in the cytosol. MAR07038 (EC 1.1.1.1), encoded by ADHFE1 or ADH6 or ADH1A or ADH7 or ADH1B or ADH5 or ADH4 or ADH1C.
- H+ + 2 NADPH + 2 O2 + trichloroethanol -> 3 H2O + 2 NADP+ + trichloroacetate in the cytosol. MAR07036 (EC 1.14.14.1), encoded by CYP3A43 or CYP3A5 or CYP2C18 or CYP1B1 or CYP2C9 or CYP2C8 or CYP1A1 or CYP3A4 or CYP3A7 or CYP2C19 or CYP3A7-CYP3A51P. Closed in the default model.
- trichloroethanol + UDP-glucuronate -> H+ + trichloroethanol glucuronide + UDP in the cytosol. MAR07039 (EC 2.4.1.17), encoded by UGT2B10 or UGT2A3 or UGT2B28 or UGT3A1 or UGT2B4 or UGT1A6 or UGT3A2 or UGT2B7 or UGT2A1 or UGT2B15 or UGT2B17 or UGT2B11 or UGT1A5 or UGT1A9 or UGT1A1 or UGT1A8 or UGT1A10 or UGT1A3 or UGT1A7 or UGT1A4.
- bromobenzene + H+ + NADPH + O2 -> bromobenzene-3,4-oxide + H2O + NADP+ in the cytosol. MAR07040 (EC 1.14.14.1), encoded by CYP3A43 or CYP3A5 or CYP2C18 or CYP1B1 or CYP2C9 or CYP2C8 or CYP1A1 or CYP3A4 or CYP3A7 or CYP2C19 or CYP3A7-CYP3A51P.
- bromobenzene-3,4-oxide + H2O -> bromobenzene-3,4-dihydrodiol in the cytosol. MAR07042 (EC 3.3.2.9), encoded by EPHX1.
- bromobenzene-3,4-dihydrodiol -> 4-bromocatechol + 2 H+ in the cytosol. MAR07047, no gene assigned.
- 4-bromocatechol -> 4-bromo-3,5-cyclohexadiene-1,2-dione + 2 H+ in the cytosol. MAR07046, no gene assigned.
- bromobenzene-3,4-oxide -> 4-bromophenol in the cytosol. MAR07043, no gene assigned. Closed in the default model.
- 4-bromophenol + H+ + NADPH + O2 -> 4-bromophenol-2,3-epoxide + H2O + NADP+ in the cytosol. MAR07044 (EC 1.14.14.1), encoded by CYP2E1. Closed in the default model.
- 4-bromophenol-2,3-epoxide -> 4-bromocatechol in the cytosol. MAR07045, no gene assigned. Closed in the default model.
- bromobenzene + H+ + NADPH + O2 <-> bromobenzene-2,3-oxide + H2O + NADP+ in the cytosol. MAR07048 (EC 1.14.14.1), encoded by CYP3A43 or CYP3A5 or CYP2C18 or CYP1B1 or CYP2C9 or CYP2C8 or CYP1A1 or CYP3A4 or CYP3A7 or CYP2C19 or CYP3A7-CYP3A51P.
- 2-bromophenol <-> bromobenzene-2,3-oxide in the cytosol. MAR07049, no gene assigned.
- 7,12-dimethylbenz[a]anthracene + H+ + NADPH + O2 -> 1a,11b-dihydro-4,9-dimethylbenz[a]anthra[3,4-b]oxirene + H2O + NADP+ in the cytosol. MAR07052 (EC 1.14.14.1), encoded by CYP1B1.
- 1a,11b-dihydro-4,9-dimethylbenz[a]anthra[3,4-b]oxirene + H2O -> trans-3,4-dihydro-3,4-dihydroxy-7,12-dimethylbenz[a]anthracene in the cytosol. MAR07055 (EC 3.3.2.9), encoded by EPHX1.
- H+ + NADPH + O2 + trans-3,4-dihydro-3,4-dihydroxy-7,12-dimethylbenz[a]anthracene -> (1aalpha,2beta,3alpha,11calpha)-1a,2,3,11c-tetrahydro-6,11-dimethylbenzo[6,7]phenanthro[3,4-b]oxirene-2,3-diol + H2O + NADP+ in the cytosol. MAR07056 (EC 1.14.14.1), encoded by CYP3A43 or CYP3A5 or CYP2C18 or CYP1B1 or CYP2C9 or CYP2C8 or CYP1A1 or CYP3A4 or CYP3A7 or CYP2C19 or CYP3A7-CYP3A51P.
- 7,12-dimethylbenz[a]anthracene + H+ + NADPH + O2 -> 7-hydroxymethyl-12-methylbenz[a]anthracene + H2O + NADP+ in the cytosol. MAR07053 (EC 1.14.14.1), encoded by CYP3A43 or CYP3A5 or CYP2C18 or CYP1B1 or CYP2C9 or CYP2C8 or CYP1A1 or CYP3A4 or CYP3A7 or CYP2C19.
- 7-hydroxymethyl-12-methylbenz[a]anthracene + PAPS -> 7-hydroxymethyl-12-methylbenz[a]anthracene sulfate + PAP in the cytosol. MAR07057 (EC 2.8.2.14), encoded by SULT2A1.
- 7,12-dimethylbenz[a]anthracene + H+ + NADPH + O2 -> 7,12-dimethylbenz[a]anthracene 5,6-oxide + H2O + NADP+ in the cytosol. MAR07054 (EC 1.14.14.1), encoded by CYP3A43 or CYP3A5 or CYP2C18 or CYP1B1 or CYP2C9 or CYP2C8 or CYP1A1 or CYP3A4 or CYP3A7 or CYP2C19 or CYP3A7-CYP3A51P.
- 7,12-dimethylbenz[a]anthracene 5,6-oxide + H2O -> trans-5,6-dihydro-5,6-dihydroxy-7,12-dimethylbenz[a]anthracene in the cytosol. MAR07058 (EC 3.3.2.9), encoded by EPHX1.
- 4-(n-nitrosomethylamino)-1-(3-pyridyl)-1-butanone + H+ + NADPH -> 4-(methylnitrosamino)-1-(3-pyridyl)-1-butanol + NADP+ in the cytosol. MAR07059 (EC 1.1.1.146, 1.1.1.184, 1.3.1.20), encoded by DHDH or HSD11B1 or AKR1C2 or CBR1 or CBR3 or AKR1C1 or AKR1C3 or AKR1C4.
- 4-(methylnitrosamino)-1-(3-pyridyl)-1-butanol + H+ + NADPH + O2 -> 1-(methylnitrosoamino)-4-(3-pyridinyl)-1,4-butanediol + H2O + NADP+ in the cytosol. MAR07063, encoded by CYP2A13.
- 1-(methylnitrosoamino)-4-(3-pyridinyl)-1,4-butanediol -> 5-(3-pyridyl)-2-hydroxytetrahydrofuran + N-nitrosomethanamine in the cytosol. MAR07073, no gene assigned.
- 5-(3-pyridyl)-2-hydroxytetrahydrofuran + NADPH + O2 -> gamma-hydroxy-3-pyridinebutanoate + H2O + NADP+ in the cytosol. MAR07074, no gene assigned.
- 4-(methylnitrosamino)-1-(3-pyridyl)-1-butanol + H+ + NADPH + O2 -> alpha-[3-[(hydroxymethyl)nitrosoamino]propyl]-3-pyridinemethanol + H2O + NADP+ in the cytosol. MAR07064, encoded by CYP2A13. Closed in the default model.
- alpha-[3-[(hydroxymethyl)nitrosoamino]propyl]-3-pyridinemethanol -> alpha-[3-(nitrosoamino)propyl]-3-pyridinemethanol + formaldehyde in the cytosol. MAR07077, no gene assigned. Closed in the default model.
- alpha-[3-(nitrosoamino)propyl]-3-pyridinemethanol -> 1-(3-pyridinyl)-1,4-butanediol + nitrogen in the cytosol. MAR07075, no gene assigned. Closed in the default model.
- 1-(3-pyridinyl)-1,4-butanediol + NADPH + O2 -> gamma-hydroxy-3-pyridinebutanoate + 2 H+ + H2O + NADP+ in the cytosol. MAR07076, no gene assigned. Closed in the default model.
- 4-(methylnitrosamino)-1-(3-pyridyl)-1-butanol + UDP-glucuronate -> 4-(methylnitrosamino)-1-(3-pyridyl)-1-butanol glucuronide + UDP in the cytosol. MAR07065 (EC 2.4.1.17), encoded by UGT2B10 or UGT2A3 or UGT2B28 or UGT3A1 or UGT2B4 or UGT1A6 or UGT3A2 or UGT2B7 or UGT2A1 or UGT2B15 or UGT2B17 or UGT2B11 or UGT1A5 or UGT1A9 or UGT1A1 or UGT1A8 or UGT1A10 or UGT1A3 or UGT1A7 or UGT1A4.
- 4-(methylnitrosamino)-1-(3-pyridyl)-1-butanol + UDP-glucuronate -> NNAL-N-glucuronide + UDP in the cytosol. MAR07066 (EC 2.4.1.17), encoded by UGT2B10 or UGT2A3 or UGT2B28 or UGT3A1 or UGT2B4 or UGT1A6 or UGT3A2 or UGT2B7 or UGT2A1 or UGT2B15 or UGT2B17 or UGT2B11 or UGT1A5 or UGT1A9 or UGT1A1 or UGT1A8 or UGT1A10 or UGT1A3 or UGT1A7 or UGT1A4.
- 4-(methylnitrosamino)-1-(3-pyridyl)-1-butanol + H+ + NADPH + O2 -> 4-(methylnitrosamino)-1-(3-pyridyl-N-oxide)-1-butanol + H2O + NADP+ in the cytosol. MAR07067, no gene assigned.
- 4-(n-nitrosomethylamino)-1-(3-pyridyl)-1-butanone + H+ + NADPH + O2 -> 4-[(hydroxymethyl)nitrosoamino]-1-(3-pyridinyl)-1-butanone + H2O + NADP+ in the cytosol. MAR07060 (EC 1.14.14.1), encoded by CYP3A43 or CYP3A5 or CYP2C18 or CYP1B1 or CYP2C9 or CYP2C8 or CYP1A1 or CYP3A4 or CYP3A7 or CYP2C19 or CYP3A7-CYP3A51P.
- 4-[(hydroxymethyl)nitrosoamino]-1-(3-pyridinyl)-1-butanone -> 4-(nitrosoamino)-1-(3-pyridinyl)-1-butanone + formaldehyde in the cytosol. MAR07068, no gene assigned.
- 4-(nitrosoamino)-1-(3-pyridinyl)-1-butanone -> 4-hydroxy-1-(3-pyridinyl)-1-butanone + nitrogen in the cytosol. MAR07069, no gene assigned.
- 4-hydroxy-1-(3-pyridinyl)-1-butanone + NADPH + O2 -> 3-succinoylpyridine + H+ + H2O + NADP+ in the cytosol. MAR07070, no gene assigned.
- 4-(n-nitrosomethylamino)-1-(3-pyridyl)-1-butanone + H+ + NADPH + O2 -> 4-hydroxy-4-(methylnitrosoamino)-1-(3-pyridinyl)-1-butanone + H2O + NADP+ in the cytosol. MAR07061 (EC 1.14.14.1), encoded by CYP2D6 or CYP2E1 or CYP2A13 or CYP2A7 or CYP2A6. Closed in the default model.
- 4-hydroxy-4-(methylnitrosoamino)-1-(3-pyridinyl)-1-butanone -> 4-oxo-1-(3-pyridyl)-1-butanone + N-nitrosomethanamine in the cytosol. MAR07071, no gene assigned. Closed in the default model.
- 4-oxo-1-(3-pyridyl)-1-butanone + H+ + NADPH + O2 -> 3-succinoylpyridine + H2O + NADP+ in the cytosol. MAR07072, no gene assigned. Closed in the default model.
- 4-(n-nitrosomethylamino)-1-(3-pyridyl)-1-butanone + H+ + NADPH + O2 -> 4-(methylnitrosamino)-1-(1-oxido-3-pyridinyl)-1-butanone + H2O + NADP+ in the cytosol. MAR07062, no gene assigned.
- 1-nitronaphthalene + 2 H+ + NADPH + O2 -> 1-nitronaphthalene-5,6-oxide + H2O + NADP+ in the cytosol. MAR07078 (EC 1.14.14.1), encoded by CYP3A43 or CYP3A5 or CYP2C18 or CYP1B1 or CYP2C9 or CYP2C8 or CYP1A1 or CYP3A4 or CYP3A7 or CYP2C19 or CYP3A7-CYP3A51P.
- 1-nitronaphthalene-5,6-oxide + H2O -> 1-nitro-5,6-dihydroxy-dihydronaphthalene in the cytosol. MAR07081 (EC 3.3.2.9), encoded by EPHX1.
- 1-nitronaphthalene + 2 H+ + NADPH + O2 -> 1-nitronaphthalene-7,8-oxide + H2O + NADP+ in the cytosol. MAR07082 (EC 1.14.14.1), encoded by CYP3A43 or CYP3A5 or CYP2C18 or CYP1B1 or CYP2C9 or CYP2C8 or CYP1A1 or CYP3A4 or CYP3A7 or CYP2C19 or CYP3A7-CYP3A51P.
- 1-nitronaphthalene + 3 H+ -> 1-nitrosonaphthalene + H2O in the cytosol. MAR07085, no gene assigned.
- 1-nitrosonaphthalene + 2 H+ -> N-hydroxy-1-aminonaphthalene in the cytosol. MAR07086, no gene assigned.
- 2 H+ + N-hydroxy-1-aminonaphthalene -> 1-naphthylamine + H2O in the cytosol. MAR07087, no gene assigned.
- 1,1-dichloroethylene + H+ + NADPH + O2 -> 2,2-dichloroacetaldehyde + H2O + NADP+ in the cytosol. MAR07088 (EC 1.14.14.1), encoded by CYP3A43 or CYP3A5 or CYP2C18 or CYP1B1 or CYP2C9 or CYP2C8 or CYP1A1 or CYP3A4 or CYP3A7 or CYP2C19 or CYP3A7-CYP3A51P.
- 2,2-dichloroacetaldehyde + H2O -> 2,2-dichloro-1,1-ethanediol in the cytosol. MAR07090, no gene assigned.
- 1,2-dibromoethane + NADPH + O2 -> 2-bromoacetaldehyde + H2O + hydrobromic acid + NADP+ in the cytosol. MAR07099 (EC 1.14.14.1), encoded by CYP2E1. Closed in the default model.
- PAPS + PNP -> 4-nitrophenyl-sulfate + H+ + PAP in the cytosol. MAR07688 (EC 2.8.2.1), encoded by SULT1A1 or SULT1A2 or SULT1A4 or SULT1A3. Closed in the default model.
- debrisoquin + H+ + NADPH + O2 -> 4-hydroxy-debrisoquine + H2O + NADP+ in the cytosol. MAR08032 (EC 1.14.13.-), encoded by CYP2C9 or CYP2C19.
- H+ + NADPH + O2 + PNP -> 4-nitrocatechol + H2O + NADP+ in the cytosol. MAR08034 (EC 1.14.13.-), encoded by CYP2E1. Closed in the default model.
- H+ + lauric acid + NADPH + O2 -> 12-hydroxydodecanoic acid + H2O + NADP+ in the cytosol. MAR08036 (EC 1.14.15.3), encoded by CYP4A22 or CYP4A11. Closed in the default model.
- H+ + myristic acid + NADPH + O2 -> 14-hydroxytetradecanoic acid + H2O + NADP+ in the cytosol. MAR08037 (EC 1.14.15.3), encoded by CYP4A22 or CYP4A11. Closed in the default model.
- H+ + NADPH + O2 + palmitate -> 16-hydroxyhexadecanoic acid + H2O + NADP+ in the cytosol. MAR08038 (EC 1.14.15.3), encoded by CYP4A22 or CYP4A11.
- coumarin + H+ + NADPH + O2 -> H2O + NADP+ + umbelliferone in the cytosol. MAR08040 (EC 1.14.14.1), encoded by CYP2A13 or CYP2A7 or CYP2A6. Closed in the default model.
- antipyrine + H+ + NADPH + 0.5 O2 -> edaravone + methanol + NADP+ in the cytosol. MAR08043 (EC 1.14.14.1), encoded by CYP2C18.
- H+ + NADPH + O2 + omeprazole -> 5-hydroxy-omeprazole + H2O + NADP+ in the cytosol. MAR08046 (EC 1.14.13.-), encoded by CYP2C19.
- H+ + NADPH + O2 + paclitaxel -> 6-hydroxypaclitaxel + H2O + NADP+ in the cytosol. MAR08049 (EC 1.14.14.1), encoded by CYP2C8. Closed in the default model.
- H+ + NADPH + O2 + tolbutamide -> 4-hydroxy-tolbutamide + H2O + NADP+ in the cytosol. MAR08052 (EC 1.14.13.-), encoded by CYP2C9. Closed in the default model.
- H+ + NADPH + nifedipine + O2 -> H2O + hydroxy-nifedipine + NADP+ in the cytosol. MAR08055 (EC 1.14.13.32), encoded by CYP3A4. Closed in the default model.
- ebastine + H+ + NADPH + O2 -> H2O + hydroxylated-ebastine + NADP+ in the endoplasmic reticulum. MAR08059 (EC 1.14.14.1), encoded by CYP4F12. Closed in the default model.
- H+ + limonene + NADPH + O2 -> (-)-trans-carveol + H2O + NADP+ in the cytosol. MAR08596 (EC 1.14.13.80), encoded by CYP2C9 or CYP2C19.
- H+ + limonene + NADPH + O2 -> H2O + NADP+ + perillyl alcohol in the cytosol. MAR08598, encoded by CYP2C9 or CYP2C19. Closed in the default model.
- (+)-alpha-pinene + H+ + NADPH + O2 -> alpha-pinene-oxide + H2O + NADP+ in the cytosol. MAR08601, encoded by CYP2C9 or CYP2C19. Closed in the default model.
- 4-nitrophenyl-phosphate + H2O -> Pi + PNP in the extracellular. MAR09569 (EC 3.1.3.1, 3.1.3.2, 3.1.3.41), encoded by ALDH3B1 or ACP3 or ACP5 or ACP2 or ACP4 or ACP1 or PXYLP1 or ALPL or ACP6 or ALPP or ALPG or ALPI or ALDH1A3. PMID 11797369, 1730777, 388794. Closed in the default model.
Boundary reactions, extracellular, closed by default: lovastatin-hydroxyacid form; pitavastatin-M13.

Genes: CYP3A43, CYP3A5, CYP2C18, CYP1B1, CYP2C9, CYP2C8, CYP1A1, CYP3A4, CYP3A7, CYP2C19, CYP3A7-CYP3A51P, MGST1, GSTO2, GSTP1, MGST2, GSTT2, GSTM1, GSTM5, GSTM3, MGST3, GSTO1, GSTM4, GSTA4, GSTA3, GSTA5, GSTK1, GSTM2, GSTA1, GSTA2, EPHX1, DHDH, AKR1C2, AKR1C1, AKR1C3, AKR1C4, CYP1A2, AKR7A2, AKR7A3, ALDH3B1, ALDH3A1, ALDH3B2, ALDH1A3, ADHFE1, ADH6, ADH1A, ADH7, ADH1B, ADH5, ADH4, ADH1C, UGT2B10, UGT2A3, UGT2B28, UGT3A1, UGT2B4, UGT1A6, UGT3A2, UGT2B7, UGT2A1, UGT2B15, UGT2B17, UGT2B11, UGT1A5, UGT1A9, UGT1A1, UGT1A8, UGT1A10, UGT1A3, UGT1A7, UGT1A4, CYP2E1, SULT2A1, HSD11B1, CBR1, CBR3, CYP2D6, CYP2A13, CYP2A7, CYP2A6, GSTT2B, SULT1A1, SULT1A2, SULT1A4, SULT1A3, CYP4A22, CYP4A11, CYP4F12, ACP3, ACP5, ACP2, ACP4, ACP1, PXYLP1, ALPL, ACP6, ALPP, ALPG, ALPI